Gut microbiome atlas model msp_0598: Ether lipid metabolism
Organism: Prevotella sp. CAG:1092 (metagenomic species pangenome msp_0598)
3 reactions.
The model file names no subsystems; reactions are grouped by the subsystem or pathway that their identifiers have in BiGG, VMH, KEGG or MetaCyc, so a group may be only a fragment of its pathway.

- NADPH + H+ + O-Alkylglycerone phosphate → NADP + 1-Alkyl-sn-glycero-3-phosphate in the cytosol. rxn06663 (EC 1.1.1.101), no gene assigned.
- Acyl-CoA + 1-Alkyl-sn-glycero-3-phosphate → CoA + 2-Acyl-1-alkyl-sn-glycero-3-phosphate in the cytosol. Acetyl-CoA:1-alkyl-sn-glycero-3-phosphate 2-O-acetyltransferase (EC 2.3.1.51), no gene assigned.
- H2O + H+ + Plasmenylethanolamine → Phosphoethanolamine + 1-Alkenyl-2-acylglycerol in the cytosol. Plasmenylethanolamine ethanolamine phosphohydrolase (EC 3.1.4.3), no gene assigned.